Fatty acid degradation in Streptococcus salivarius (strain CCHSS3)
Subsystem of Path2Models BMID000000141087, a genome-scale metabolic model of Streptococcus salivarius (strain CCHSS3). It holds 3 reactions and 3 genes.
The model assigns no subsystems; reactions are grouped by the KEGG pathway of their KEGG reaction, so a group may be only a fragment of its pathway. Arrows are two-way because the pipeline did not curate directions.

- H2O + trans-dec-2-enoyl-CoA <=> (S)-3-hydroxydecanoyl-CoA in the intracellular. (S)-Hydroxydecanoyl-CoA hydro-lyase (EC 4.2.1.17, 4.2.1.74), encoded by MetaCyc_GI6B_393_MONOMER or MetaCyc_GI6B_394_MONOMER. KEGG R04744.
- H(+) + NADH(2-) + aldehyde <=> NAD(+) + a primary alcohol in the intracellular. primary_alcohol:NAD+ oxidoreductase (EC 1.1.1.1, 1.1.1.71), encoded by MetaCyc_GI6B_984_MONOMER. KEGG R00623, R07326.
- H2O + crotonoyl-CoA(4-) <=> (S)-3-hydroxybutanoyl-CoA(4-) in the intracellular. (S)-3-Hydroxybutanoyl-CoA hydro-lyase (EC 4.2.1.-, 4.2.1.116, 4.2.1.17, 4.2.1.55), no gene assigned. KEGG R03026.